# De Novo Triacylglycerol Biosynthesis TG(22:2(13Z,16Z)/18:1(11Z)/22:4(7Z,10Z,13Z,16Z)) (SMP0025057, PW025932)

Organism: Homo sapiens
Category: Metabolic

## Description
A triglyceride (TG, triacylglycerol, TAG, or triacylglyceride) is an ester derived from glycerol and three fatty acids. Triglycerides are the main constituents of body fat in humans and other animals, as well as vegetable fat. They are also present in the blood to enable the bidirectional transference of adipose fat and blood glucose from the liver, and are a major component of human skin oils. (Wikipedia) De novo biosynthesis of triglycerides is also known as the phosphatidic acid pathway, and it is mainly associated with the liver and adipose tissue. All membrane-localized enzymes are coloured dark green in the image. First, dihydroxyacetone phosphate (or glycerone phosphate) from glycolysis is used by the cytosolic enzyme glycerol-3-phosphate dehydrogenase [NAD(+)] to synthesize sn-glycerol 3-phosphate. Second, the mitochondrial outer membrane enzyme glycerol-3-phosphate acyltransferase esterifies an acyl-group to the sn-1 position of sn-glycerol 3-phosphate to form 1-acyl-sn-glycerol 3-phosphate (lysophosphatidic acid or LPA). The next three steps are localized to the endoplasmic reticulum membrane. The enzyme 1-acyl-sn-glycerol-3-phosphate acyltransferase converts LPA into phosphatidic acid (1,2-diacyl-sn-glycerol 3-phosphate) by esterifying an acyl-group to the sn-2 position of the glycerol backbone. Next, magnesium-dependent phosphatidate phosphatase catalyzes the conversion of phosphatidic acid into diacylglycerol. Last, the enzyme diacylglycerol O-acyltransferase synthesizes triacylglycerol from diacylglycerol and a fatty acyl-CoA.

## Proteins
Glycerol-3-phosphate acyltransferase 1, mitochondrial (GPAM, Q9HCL2); Glycerol-3-phosphate dehydrogenase [NAD(+)], cytoplasmic (GPD1, P21695); 1-acyl-sn-glycerol-3-phosphate acyltransferase alpha (AGPAT1, Q99943); Diacylglycerol O-acyltransferase 1 (DGAT1, O75907); Phosphatidate phosphatase LPIN1 (LPIN1, Q14693)

## Metabolites
Adrenoyl-CoA; Coenzyme A; DG(22:2(13Z,16Z)/18:1(11Z)/0:0); Dihydroxyacetone phosphate; Docosadienoyl-CoA; Glycerol 3-phosphate; Hydrogen Ion; LPA(22:2(13Z,16Z)/0:0); NAD; NADH; PA(22:2(13Z,16Z)/18:1(11Z)); Phosphate; TG(22:2(13Z,16Z)/18:1(11Z)/22:4(7Z,10Z,13Z,16Z)); Water; cis-Vaccenoyl-CoA

## Reactions
1. NADH + Dihydroxyacetone phosphate + Hydrogen Ion => NAD + Glycerol 3-phosphate; catalysed by Glycerol-3-phosphate dehydrogenase [NAD(+)], cytoplasmic (GPD1)
2. Docosadienoyl-CoA + Glycerol 3-phosphate => Coenzyme A + LPA(22:2(13Z,16Z)/0:0); catalysed by Glycerol-3-phosphate acyltransferase 1, mitochondrial (GPAM)
3. LPA(22:2(13Z,16Z)/0:0) + cis-Vaccenoyl-CoA => Coenzyme A + PA(22:2(13Z,16Z)/18:1(11Z)); catalysed by 1-acyl-sn-glycerol-3-phosphate acyltransferase alpha (AGPAT1)
4. Water + PA(22:2(13Z,16Z)/18:1(11Z)) => DG(22:2(13Z,16Z)/18:1(11Z)/0:0) + Phosphate; catalysed by Phosphatidate phosphatase LPIN1 (LPIN1)
5. DG(22:2(13Z,16Z)/18:1(11Z)/0:0) + Adrenoyl-CoA => Coenzyme A + TG(22:2(13Z,16Z)/18:1(11Z)/22:4(7Z,10Z,13Z,16Z)); catalysed by Diacylglycerol O-acyltransferase 1 (DGAT1)

## Linked pathways
Glycolysis via Dihydroxyacetone phosphate

## References
PMID 18238778, PMID 21873652, PMID 16214399, PMID 8944226, PMID 24549054, PMID 7772607, PMID 14702039, PMID 17974005